AGORA2 Staphylococcus aureus M1311: Phenylalanine metabolism
Organism: Staphylococcus aureus M1311
11 reactions and 12 genes.

reaction | equation | compartment | EC | gene rule | PMID
DDPA: 3-deoxy-D-arabino-heptulosonate 7-phosphate synthetase | D-Erythrose 4-phosphate + Water + Phosphoenolpyruvate → 2-Dehydro-3-deoxy-D-arabino-heptonate 7-phosphate + hydrogenphosphate | cytosol | 4.1.2.15 | unknown gene and U7O_RS11670 and unknown gene | -
DHQS: 3-dehydroquinate synthase | 2-Dehydro-3-deoxy-D-arabino-heptonate 7-phosphate → 3-Dehydroquinate + hydrogenphosphate | cytosol | 4.2.3.4 | U7O_RS12920 | -
DHQTi: 3-dehydroquinate dehydratase, irreversible | 3-Dehydroquinate → 3-Dehydroshikimate + Water | cytosol | 4.2.1.10 | U7O_RS15785 | -
SHK3Dr: shikimate dehydrogenase | 3-Dehydroshikimate + proton + Nicotinamide adenine dinucleotide phosphate - reduced ⇌ Nicotinamide adenine dinucleotide phosphate + Shikimate | cytosol | 1.1.1.25 | U7O_RS12310 | -
SHKK: shikimate kinase | ATP + Shikimate → ADP + proton + Shikimate 5-phosphate | cytosol | 2.7.1.71 | 1158485.3.1692_1.peg | -
PSCVT: 3-phosphoshikimate 1-carboxyvinyltransferase | Phosphoenolpyruvate + Shikimate 5-phosphate ⇌ 5-O-(1-Carboxyvinyl)-3-phosphoshikimate + hydrogenphosphate | cytosol | 2.5.1.19 | 1158485.3.1761_6.peg | -
CHORS: chorismate synthase | 5-O-(1-Carboxyvinyl)-3-phosphoshikimate → chorismate + hydrogenphosphate | cytosol | 4.2.3.5 | 1158485.3.1759_9.peg | -
CHORM: chorismate mutase | chorismate → Prephenate | cytosol | 5.4.99.5 | 1158485.3.1503_10.peg | -
LARGNAT: L-arogenate:2-oxoglutarate aminotransferase | L-Arogenate + Oxaloacetate ⇌ L-aspartate + Prephenate | cytosol | 2.6.1.57 | 1158485.3.1253_21.peg or 1158485.3.2431_17_20.peg or 1158485.3.2431_17_20.peg or 1158485.3.546_20.peg | -
PPNDH: prephenate dehydratase | proton + Prephenate → Carbon dioxide + Water + keto-phenylpyruvate | cytosol | 4.2.1.51 | 1158485.3.1274_13.peg | -
PHETA1: Phenylalanine Transaminase | 2-Oxoglutarate + L-phenylalanine ⇌ L-glutamate + keto-phenylpyruvate | cytosol | 2.6.1.1, 2.6.1.42, 2.6.1.5, 2.6.1.57, 2.6.1.58, 2.6.1.9 | 1158485.3.1253_21.peg or 1158485.3.2431_17_20.peg or 1158485.3.2431_17_20.peg or 1158485.3.546_20.peg | -

Genes: 1158485.3.1503_10.peg, 1158485.3.1759_9.peg, U7O_RS11670, U7O_RS12920, U7O_RS15785, 1158485.3.1253_21.peg, 1158485.3.2431_17_20.peg, 1158485.3.546_20.peg, 1158485.3.1274_13.peg, 1158485.3.1761_6.peg, U7O_RS12310, 1158485.3.1692_1.peg